A KEGG organism pathway
Organism: Bifidobacterium animalis subsp. lactis Bi-07 (Prokaryotes > Bacteria > Actinomycetota > Bifidobacterium)
Genes are placed on KEGG's reference pathway by orthology. The organism may not use every step.

Reaction sequence 1:
1. Acetyl-CoA <=> Acetyl phosphate. Acetyl-CoA + Orthophosphate <=> CoA + Acetyl phosphate (R00230, EC 2.3.1.8). Catalysed by phosphate acetyltransferase: W91_0995.
2. Acetyl phosphate <=> Acetate. ATP + Acetate <=> ADP + Acetyl phosphate (R00315, EC 2.7.2.1). Catalysed by acetate kinase: W91_0996.

Further reactions:
* Succinate <=> Fumarate. Quinone + Succinate <=> Hydroquinone + Fumarate (R02164, EC 1.3.5.1). Catalysed by succinate dehydrogenase flavoprotein subunit: W91_1094; succinate dehydrogenase iron-sulfur subunit: W91_1095.
* Phosphoenolpyruvate => Oxaloacetate. Orthophosphate + Oxaloacetate <=> H2O + Phosphoenolpyruvate + CO2 (R00345, EC 4.1.1.31). Catalysed by phosphoenolpyruvate carboxylase: W91_0067.
* Succinate => Succinyl-CoA. ATP + Succinate + CoA <=> ADP + Orthophosphate + Succinyl-CoA (R00405, EC 6.2.1.5). Catalysed by succinyl-CoA synthetase alpha subunit: W91_0838; succinyl-CoA synthetase beta subunit: W91_0839.
* 2-Oxoglutarate => Isocitrate. Isocitrate + NADP+ <=> 2-Oxoglutarate + CO2 + NADPH + H+ (R00267, EC 1.1.1.42). Catalysed by isocitrate dehydrogenase: W91_0792.
* Isocitrate => cis-Aconitate. Isocitrate <=> cis-Aconitate + H2O (R01900, EC 4.2.1.3). Catalysed by aconitate hydratase: W91_1160.
* cis-Aconitate => Citrate. Citrate <=> cis-Aconitate + H2O (R01325, EC 4.2.1.3). Catalysed by aconitate hydratase: W91_1160.
* Formate + Tetrahydrofolate => 10-Formyltetrahydrofolate. Tetrahydrofolate + Formate + ATP <=> ADP + Orthophosphate + 10-Formyltetrahydrofolate (R00943, EC 6.3.4.3). Catalysed by formate--tetrahydrofolate ligase: W91_0232.
* 10-Formyltetrahydrofolate => 5,10-Methenyltetrahydrofolate. 5,10-Methenyltetrahydrofolate + H2O <=> 10-Formyltetrahydrofolate + H+ (R01655, EC 3.5.4.9). Catalysed by methylenetetrahydrofolate dehydrogenase (NADP+) / methenyltetrahydrofolate cyclohydrolase: W91_1013.
* 5,10-Methenyltetrahydrofolate => 5,10-Methylenetetrahydrofolate. 5,10-Methylenetetrahydrofolate + NADP+ <=> 5,10-Methenyltetrahydrofolate + NADPH (R01220, EC 1.5.1.5). Catalysed by methylenetetrahydrofolate dehydrogenase (NADP+) / methenyltetrahydrofolate cyclohydrolase: W91_1013.
* 5,10-Methylenetetrahydrofolate => 5-Methyltetrahydrofolate. 5-Methyltetrahydrofolate + NAD+ <=> 5,10-Methylenetetrahydrofolate + NADH + H+ (R07168, EC 1.5.1.54). Catalysed by methylenetetrahydrofolate reductase (NADH): W91_0906.

The pathway described above: Carbon fixation pathways in prokaryotes - Bifidobacterium animalis subsp. lactis Bi-07
KEGG pathway bls00720
Class: Metabolism > Energy metabolism

Modules complete in this genome:
* Phosphate acetyltransferase-acetate kinase pathway, acetyl-CoA => acetate (M00579)
